One subsystem of AGORA2 Salmonella enterica subsp enterica serovar Agona str 28 O 08, a genome-scale metabolic model of Salmonella enterica subsp enterica serovar Agona str 28 O 08, version 2.01: 16 reactions and 26 genes.

- 5-hydroxy-L-tryptophan + H+ -> CO2 + Serotonin in the cytosol. 5-Hydroxy-L-Tryptophan Decarboxy-Lyase (EC 4.1.1.28), encoded by SA28_RS20040 or WP_001005548.1. MetaNetX MNXR95078.
- 5-hydroxykynurenine + H+ -> 5-Hydroxykynurenamine + CO2 in the cytosol. 5-Hydroxykynurenamine Decarboxy-Lyase (EC 4.1.1.28), encoded by SA28_RS20040 or WP_001005548.1. MetaNetX MNXR279.
- 2 Acetyl-CoA <-> Acetoacetyl-CoA + CoA in the cytosol. Acetyl Coenzyme A C-Acetyltransferase (EC 2.3.1.9), encoded by (SA28_RS23210 or SA28_RS17900 or WP_000438781.1 or WP_001248128.1) or (SA28_RS17900 or WP_000665980.1 or SA28_RS23210 or SA28_RS19000). Rhea 21039; KEGG R00238; MetaNetX MNXR95194.
- chorismate + L-glutamine -> anthranilate + L-glutamate + H+ + Pyruvate in the cytosol. anthranilate synthase (EC 4.1.3.27), encoded by 1265615.3.1757_1.peg or 1265615.3.1758_2_5.peg. MetaNetX MNXR32743.
- anthranilate + 5-Phospho-alpha-D-ribose 1-diphosphate -> Diphosphate + N-(5-Phospho-D-ribosyl)anthranilate in the cytosol. anthranilate phosphoribosyltransferase (EC 2.4.2.18), encoded by 1265615.3.1758_2_5.peg. MetaNetX MNXR68365.
- N-(5-Phospho-D-ribosyl)anthranilate <-> 1-(2-Carboxyphenylamino)-1-deoxy-D-ribulose 5-phosphate in the cytosol. phosphoribosylanthranilate isomerase (EC 5.3.1.24), encoded by 1265615.3.1759_9_6.peg. MetaNetX MNXR4422.
- 1-(2-Carboxyphenylamino)-1-deoxy-D-ribulose 5-phosphate + H+ -> C-(3-Indolyl)-glycerol 3-phosphate + CO2 + H2O in the cytosol. indole-3-glycerol-phosphate synthase (EC 4.1.1.48), encoded by 1265615.3.1759_9_6.peg. MetaNetX MNXR3091.
- C-(3-Indolyl)-glycerol 3-phosphate + L-serine -> Glyceraldehyde 3-phosphate + H2O + L-tryptophan in the cytosol. tryptophan synthase (indoleglycerol phosphate) (EC 4.2.1.20), encoded by 1265615.3.1760_11.peg or 1265615.3.1761_10.peg. MetaNetX MNXR7565.
- C-(3-Indolyl)-glycerol 3-phosphate <-> Glyceraldehyde 3-phosphate + Indole in the cytosol. (1S,2R)-1-C-(indol-3-yl)glycerol 3-phosphate (EC 4.2.1.20), encoded by (SA28_RS14900 and SA28_RS14905) or SA28_RS23760. MetaNetX MNXR9546.
- Indole + L-serine -> H2O + L-tryptophan in the cytosol. tryptophan synthase (indole) (EC 4.2.1.122, 4.2.1.20), encoded by (SA28_RS14900 and SA28_RS14905) or SA28_RS23760.
- H+ + L-tryptophan -> CO2 + Tryptamine in the cytosol. L-Tryptophan Decarboxy-Lyase (EC 4.1.1.28), encoded by SA28_RS20040 or WP_001005548.1. Rhea 30342; KEGG R00685; MetaNetX MNXR101250.
- chorismate + Ammonium -> anthranilate + H2O + H+ + Pyruvate in the cytosol. anthranilate synthase 2 (EC 4.1.3.27), encoded by (SA28_RS14885 and SA28_RS14890) or SA28_RS23740. MetaNetX MNXR81688.
- 5-(beta-Formylethyl)-4,6-dihydroxypicolinate + H2O + NADP+ <-> 5-(beta-Carboxyethyl)-4,6-dihydroxypicolinate + 2 H+ + NADPH in the cytosol. 5-(2-Formylethyl)-4,6-dihydroxypicolinate: NADP+ Oxidoreductase, encoded by WP_001289141.1 or WP_000799940.1 or SA28_RS09615.
- 5-(beta-Formylethyl)-4,6-dihydroxypicolinate + H2O + NAD+ <-> 5-(beta-Carboxyethyl)-4,6-dihydroxypicolinate + 2 H+ + NADH in the cytosol. 5-(2-Formylethyl)-4,6-dihydroxypicolinate: NAD+ Oxidoreductase, encoded by SA28_RS09615 or WP_000799940.1 or WP_001289141.1.
- 2 3-hydroxyanthranilate + 4 O2 -> Cinnavalininate + 2 Hydrogen peroxide + 4 H+ + 2 superoxide in the cytosol. Catalase (EC 1.11.1.6), encoded by WP_000019105.1 or SA28_RS15820 or SA28_RS20010. KEGG R02670.
- cis,cis-2-amino-3-(3-oxoprop-1-enyl)but-2-enedioate + H+ -> 2-aminomuconate 6-semialdehyde(1-) + CO2 in the cytosol. Picolinic Acid Decarboxylase (EC 4.1.1.45), encoded by WP_001265689.1. Rhea 16560; KEGG R04323; MetaNetX MNXR102410.

Subsystem: Tryptophan metabolism